AGORA2 Bacillus mycoides AH621: Glutamate metabolism
Organism: Bacillus mycoides AH621
16 reactions and 31 genes.

1. 1-pyrroline-5-carboxylate dehydrogenase (P5CD), EC 1.5.1.12
   1-Pyrroline-5-carboxylate + 2 Water + Nicotinamide adenine dinucleotide -> L-glutamate + proton + Nicotinamide adenine dinucleotide - reduced  (cytosol)
   Genes: BCERE0007_RS01440

2. ATP:L-glutamate 1-phosphotransferase (G1PT)
   ATP + L-glutamate + proton <-> ADP + L-Glutamyl 1-phosphate  (cytosol)
   Genes: WP_002016070.1 or BCERE0007_RS23695

3. Glutamine Synthetase (GLNS), EC 6.3.1.2
   ATP + L-glutamate + Ammonium -> ADP + L-glutamine + proton + hydrogenphosphate  (cytosol)
   Genes: 526972.3.4466_18.peg

4. L-Glutamine:D-glutamyl-peptide 5-glutamyltransferase (GLUGT)
   D-Glutamyl-peptide + L-glutamine <-> 5-L-Glutamyl-D-glutamyl-peptide + Ammonium  (cytosol)
   Genes: WP_002014859.1 or BCERE0007_RS18390

5. glutaminase (GLUN), EC 1.4.1.13, 1.4.7.1, 3.5.1.2, 3.5.1.38, 4.3.3.6, 6.3.4.2, 6.3.5.2, 6.3.5.4, 6.3.5.5
   L-glutamine + Water -> L-glutamate + Ammonium  (cytosol)
   Genes: 526972.3.1081.peg or 526972.3.939.peg

6. Glutamate Decarboxylase (GLUDC), EC 4.1.1.15
   L-glutamate + proton -> 4-Aminobutanoate + Carbon dioxide  (cytosol)
   Genes: (BCERE0007_RS04665 or WP_002011057.1) or (WP_002128878.1 or WP_002166367.1 or BCERE0007_RS18395)

7. 4-aminobutyrate transaminase (ABTA), EC 2.6.1.19
   4-Aminobutanoate + 2-Oxoglutarate -> L-glutamate + Succinic semialdehyde  (cytosol)
   Genes: BCERE0007_RS11070 or BCERE0007_RS01510

8. glutamate dehydrogenase (NAD) (GLUDxi), EC 1.4.1.4
   L-glutamate + Water + Nicotinamide adenine dinucleotide -> 2-Oxoglutarate + proton + Nicotinamide adenine dinucleotide - reduced + Ammonium  (cytosol)
   Genes: 526972.3.2154_6.peg or 526972.3.2352_6.peg

9. D-alanine transaminase (ALATA_D), EC 2.6.1.21
   2-Oxoglutarate + D-alanine <-> D-Glutamate + Pyruvate  (cytosol)
   Genes: (BCERE0007_RS10515 or BCERE0007_RS24185) or (WP_002129974.1 or WP_002165885.1)

10. D-Glutamate hydro-lyase (cyclizing) (GLUHL)
   D-Glutamate <-> 5-Oxo-D-proline + Water  (cytosol)
   Genes: BCERE0007_RS20685 or WP_002015384.1

11. D-Glutamate(D-aspartate):oxygen oxidoreductase (deaminating) (GLUOOR)
   D-Glutamate + Water + O2 -> 2-Oxoglutarate + Hydrogen peroxide + Ammonium  (cytosol)
   Genes: WP_002012976.1

12. glutamate dehydrogenase (NADP) (GLUDy), EC 1.4.1.4
   L-glutamate + Water + Nicotinamide adenine dinucleotide phosphate <-> 2-Oxoglutarate + proton + Nicotinamide adenine dinucleotide phosphate - reduced + Ammonium  (cytosol)
   Genes: 526972.3.2154_2.peg or 526972.3.2352_2.peg

13. L-Glutamate:NADP+ oxidoreductase (transaminating) (GLUOX), EC 1.4.1.13
   2 L-glutamate + Nicotinamide adenine dinucleotide phosphate <-> 2-Oxoglutarate + L-glutamine + proton + Nicotinamide adenine dinucleotide phosphate - reduced  (cytosol)
   Genes: unknown gene and (BCERE0007_RS16770 or BCERE0007_RS05910 or BCERE0007_RS02350)

14. glutamate synthase (NADH2) (GLUSx), EC 1.4.1.13
   2-Oxoglutarate + L-glutamine + proton + Nicotinamide adenine dinucleotide - reduced -> 2 L-glutamate + Nicotinamide adenine dinucleotide  (cytosol)
   Genes: 526972.3.971_1.peg

15. glutamate racemase (GLUR), EC 5.1.1.3
   D-Glutamate <-> L-glutamate  (cytosol)
   Genes: 526972.3.5217.peg

16. 1-pyrroline-5-carboxylate dehydrogenase (PUTA3), EC 1.5.1.12
   L-Glutamate 5-semialdehyde + Water + Nicotinamide adenine dinucleotide -> L-glutamate + 2 proton + Nicotinamide adenine dinucleotide - reduced  (cytosol)
   Genes: BCERE0007_RS01440